One subsystem of PSTv6 (gregmedlock/psy_recon), a genome-scale metabolic model of an organism or community that the file does not name: 5 reactions and 5 genes.

- NADP + UDP-MurNAc <=> UDP-N-acetylglucosamine enolpyruvate + H+ + NADPH in the cytosol. UDP-N-acetylenolpyruvoylglucosamine reductase (EC 1.1.1.158), encoded by PSPTO_3842.
- Phosphoenolpyruvate + UDP-N-acetylglucosamine <=> H+ + Phosphate + UDP-N-acetylglucosamine enolpyruvate in the cytosol. UDP-N-acetylglucosamine 1-carboxyvinyltransferase (EC 2.5.1.7), encoded by PSPTO_4441.
- UDP-N-acetyl-D-mannosamine (2NAc3N) acid + Acetyl-ACP <=> UDP-N-acetyl-D-manosamine (2NAc3NAc) acid + ACP in the cytosol. UDP-N-acetyl-mannosamine (2NAc3N) acid acetylase, encoded by PSPTO_1070.
- D-Glucosamine1-phosphate <=> D-Glucosamine phosphate in the cytosol. phosphoglucosamine mutase (EC 5.4.2.10, 5.4.2.2), encoded by PSPTO_4495.
- Acetyl-CoA + D-Glucosamine1-phosphate => N-Acetyl-D-glucosamine1-phosphate + H+ + CoA in the cytosol. glucosamine-1-phosphate N-acetyltransferase (EC 2.3.1.157, 2.3.1.4), encoded by PSPTO_5597.

Genes: PSPTO_3842, PSPTO_1070, PSPTO_4441, PSPTO_4495, PSPTO_5597

Subsystem: Amino sugar and nucleotide sugar metabolism